2751.0 (lanl/friendlyNets): genome-scale metabolic model of Carnobacterium maltaromaticum
File 2751.0.xml in the GitHub repository lanl/friendlyNets.

The model has 1067 reactions, 1005 metabolites and 820 genes. Metabolites by compartment: cytosol 924, extracellular space 81.
The model file names no subsystems; reactions are grouped by the subsystem or pathway that their identifiers have in BiGG, VMH, KEGG or MetaCyc, so a group may be only a fragment of its pathway.

Subsystems (reactions, genes):
- Reactions with no subsystem: 265, 222
- Transport: 91, 169
- Exchange and demand reactions: 84, 0
- Purine metabolism: 75, 55
- Pyrimidine metabolism: 68, 42
- Fatty acid biosynthesis: 35, 13
- Phenylalanine, tyrosine and tryptophan biosynthesis: 21, 18
- Porphyrin and chlorophyll metabolism: 21, 8
- Glycine, serine and threonine metabolism: 20, 27
- Cysteine and methionine metabolism: 17, 17
- Glycolysis / Gluconeogenesis: 15, 39
- Arginine and proline metabolism: 15, 31
- Nicotinate and nicotinamide metabolism: 15, 11
- Terpenoid backbone biosynthesis: 15, 11
- Pantothenate and CoA biosynthesis: 14, 7
- Alanine, aspartate and glutamate metabolism: 14, 21
- Amino sugar and nucleotide sugar metabolism: 14, 16
- Lysine biosynthesis: 13, 13
- Pentose phosphate pathway: 13, 16
- Ubiquinone and other terpenoid-quinone biosynthesis: 12, 10
- Valine, leucine and isoleucine biosynthesis: 10, 10
- One carbon pool by folate: 9, 7
- biotin biosynthesis I: 9, 4
- Glycerophospholipid metabolism: 8, 13
- Peptidoglycan biosynthesis: 7, 5
- Streptomycin biosynthesis: 7, 10
- Citrate cycle (TCA cycle): 7, 7
- Methane metabolism: 7, 5
- Starch and sucrose metabolism: 7, 12
- Galactose metabolism: 7, 27
- Vitamin B6 metabolism: 7, 7
- Fatty acid elongation: 6, 1
- Inositol phosphate metabolism: 6, 6
- Fructose and mannose metabolism: 6, 9
- Folate biosynthesis: 6, 4
- Propanoate metabolism: 6, 8
- Biotin metabolism: 6, 1
- Glutathione metabolism: 5, 6
- Pentose and glucuronate interconversions: 5, 7
- Pyruvate metabolism: 5, 5
- Glyoxylate and dicarboxylate metabolism: 4, 3
- Valine, leucine and isoleucine degradation: 4, 2
- Butanoate metabolism: 4, 5
- superpathway of chorismate metabolism: 3, 4
- Glycerolipid metabolism: 3, 6
- Carbon fixation in photosynthetic organisms: 3, 2
- D-Alanine metabolism: 3, 4
- D-Glutamine and D-glutamate metabolism: 3, 3
- ubiquinol-8 biosynthesis (eukaryotic): 3, 0
- mevalonate pathway III (archaea): 3, 0
- glycerol-3-phosphate to cytochrome bo oxidase electron transfer: 2, 1
- Taurine and hypotaurine metabolism: 2, 2
- Phenylalanine metabolism: 2, 7
- Riboflavin metabolism: 2, 1
- Lipoic acid metabolism: 2, 2
- Nitrogen metabolism: 2, 2
- Lysine degradation: 2, 1
- ATP biosynthesis: 2, 8
- long-chain fatty acid activation: 2, 2
- L-methionine biosynthesis I: 2, 0
- S-adenosyl-L-methionine cycle I: 1, 1
- (aminomethyl)phosphonate degradation: 1, 3
- Tyrosine metabolism: 1, 1
- Histidine metabolism: 1, 1
- Fatty Acid Degradation: 1, 1
- poly(ribitol phosphate) wall teichoic acid biosynthesis I (B. subtilis): 1, 3
- L-lysine biosynthesis I: 1, 1
- glycerol degradation I: 1, 2
- Synthesis and degradation of ketone bodies: 1, 1
- 1,3-propanediol biosynthesis (engineered): 1, 1
- Carbon fixation pathways in prokaryotes: 1, 1
- superoxide radicals degradation: 1, 1
- Ascorbate and aldarate metabolism: 1, 1
- Butirosin and neomycin biosynthesis: 1, 1
- Aminoacyl-tRNA biosynthesis: 1, 1
- rubber biosynthesis: 1, 1
- glycerol degradation V: 1, 5
- formaldehyde oxidation II (glutathione-dependent): 1, 1
- heterolactic fermentation: 1, 2
- Thiamine metabolism: 1, 1
- superpathway of methylglyoxal degradation: 1, 1
- aerobic respiration I (cytochrome c): 1, 5
- acetoin degradation: 1, 2
- ophiobolin F biosynthesis: 1, 2
- Sulfur metabolism: 1, 2
- enterobacterial common antigen biosynthesis: 1, 1
- Benzoate degradation: 1, 1
- L-ascorbate degradation I (bacterial, anaerobic): 1, 3
- Lipopolysaccharide biosynthesis: 1, 2
- 9-decynoate biosynthesis: 1, 2
- sedoheptulose bisphosphate bypass: 1, 1
- pyruvate fermentation to ethanol II: 1, 1
- pentose phosphate pathway (oxidative branch) I: 1, 1
- pyruvate fermentation to acetate and lactate I: 1, 4
- UDP-N-acetyl-beta-L-fucosamine biosynthesis: 1, 1
- glycogen degradation I: 1, 1
- Tryptophan metabolism: 1, 0
- L-lysine degradation VII: 1, 0
- beta-Alanine metabolism: 1, 0
- trehalose biosynthesis I: 1, 0
- L-cysteine degradation II: 1, 0

Biomass reaction biomass: 0.00719528 Siroheme + 0.00309563 glycerol teichoic acid (n=45), linked, unsubstituted + 0.0251172 Phosphatidylglycerol dioctadecanoyl + 0.0251172 phosphatidylethanolamine dioctadecanoyl + 0.0251172 Stearoylcardiolipin (B. subtilis) + 0.00309563 glycerol teichoic acid (n=45), linked, D-ala substituted + 0.00309563 tcam + 0.00719528 Ca2+ + 0.00719528 Cl- + 0.00309563 glycerol teichoic acid (n=45), linked, glucose substituted + 0.0116907 dGTP + 0.00719528 S-Adenosyl-L-methionine + 0.409331 Glycine + 0.176189 L-Phenylalanine + RNA transcription + Protein biosynthesis + 0.161028 L-Proline + 0.00719528 Calomide + 0.00719528 Mn2+ + 0.00719528 Tetrahydrofolate + 0.00719528 FAD + 0.0544956 L-Tryptophan + 0.0151845 TTP + 0.0424026 GTP + 0.11104 L-Tyrosine + 0.186842 L-Threonine + 0.00309563 Stearoyllipoteichoic acid (n=24), linked, unsubstituted + 0.267561 L-Alanine + 0.00719528 Sulfate + 0.0261242 CTP + 0.00309563 Stearoyllipoteichoic acid (n=24), linked, glucose substituted + 0.261005 L-Glutamine + 41.2914 ATP + 0.00719528 NADP + 0.056954 L-Cysteine + 0.00719528 Fe2+ + 0.00719528 BIOT + 0.193398 L-Arginine + 0.00719528 Heme + 0.00719528 Putrescine + 0.34746 L-Leucine + 0.00719528 UDP-N-acetylglucosamine + 0.00719528 CoA + 0.00719528 ACP + 0.00719528 Spermidine + 0.00309563 Stearoyllipoteichoic acid (n=24), linked, N-acetyl-D-glucosamine + 0.148326 L-Aspartate + 0.00719528 TPP + 0.00719528 Mg + 0.00309563 Bactoprenyl diphosphate + 0.00719528 NAD + DNA replication + 0.261005 L-Glutamate + 0.00309563 Peptidoglycan polymer (n subunits) + 0.0151845 dATP + 0.00719528 FMN + 0.00719528 K+ + 0.216753 L-Serine + 0.00719528 GSH + 0.00719528 Zn2+ + 0.00719528 Menaquinone 8 + 0.307716 L-Valine + 0.148326 L-Asparagine + 41.257 H+ + 0.00309563 Stearoyllipoteichoic acid (n=24), linked, D-alanine substituted + 0.0819482 L-Histidine + 0.113498 L-Methionine + 0.0116907 dCTP + 0.00719528 Riboflavin + 0.270429 L-Isoleucine + 0.0282247 UTP + 0.00719528 5-Methyltetrahydrofolate + 0.00719528 fe3 + 0.323695 L-Lysine + 0.00719528 10-Formyltetrahydrofolate + 0.00719528 Ubiquinone-8 + 0.00719528 Co2+ + 0.00719528 Cu2+ + 0.00719528 Pyridoxal phosphate + 0.00719528 2-Demethylmenaquinone 8 => 0.00719528 Dimethylbenzimidazole + Biomass + 0.00719528 Cobinamide + 41.2498 Phosphate + 0.00719528 apo-ACP + 41.257 ADP + 0.0123825 Peptidoglycan polymer (n-1 subunits) + 45.354 H2O + 0.184897 PPi